One subsystem of output_orthofinder_from_IAI1 (PaulineGHG/aucomana), a genome-scale metabolic model of an organism or community that the file does not name: 3 reactions and 5 genes.

reaction | equation | compartment | EC | gene rule | PMID
guanine deaminase | H+ + H2O + guanine -> ammonium + xanthine | cytosol | - | EcHS_A3043 | -
xanthine dehydrogenase | xanthine + H2O + NAD+ <-> urate + NADH + H+ | cytosol | - | (EcHS_A3026) or (EcHS_A3027) | -
bifunctional UDP-sugar hydrolase and 5'-nucleotidase | GMP + H2O -> guanosine + phosphate | cytosol | - | (EcHS_A0719) or (EcHS_A0557) | -

Subsystem: guanosine nucleotides degradation II